Transport in Erythrobacter litoralis HTCC2594
Subsystem of KBase model GCF_000013005.1, a genome-scale metabolic model of Erythrobacter litoralis HTCC2594. It holds 39 reactions and 22 genes.
The model file names no subsystems; reactions are grouped by the subsystem or pathway that their identifiers have in BiGG, VMH, KEGG or MetaCyc, so a group may be only a fragment of its pathway.

1. Lead (Pb+2) ABC transporter
   H2O [cytosol] + ATP [cytosol] + Pb [cytosol] => ADP [cytosol] + Phosphate [cytosol] + H+ [cytosol] + Pb [extracellular space]
   Genes: EL2594_RS04465 and EL2594_RS04375

2. oligopeptide-transporting ATPase, EC 3.6.3.23, 3.A.1.5.-
   H2O [cytosol] + ATP [cytosol] + L-alanylglycine [extracellular space] => ADP [cytosol] + Phosphate [cytosol] + H+ [cytosol] + L-alanylglycine [cytosol]
   Genes: EL2594_RS13910

3. Dipeptide transport via ABC system (ala-thr), EC 3.A.1.5.-
   H2O [cytosol] + ATP [cytosol] + ala-L-Thr-L [extracellular space] => ADP [cytosol] + Phosphate [cytosol] + H+ [cytosol] + ala-L-Thr-L [cytosol]
   Genes: EL2594_RS13910

4. Dipeptide transport via ABC system (ala-glu), EC 3.A.1.5.-
   H2O [cytosol] + ATP [cytosol] + ala-L-glu-L [extracellular space] => ADP [cytosol] + Phosphate [cytosol] + H+ [cytosol] + ala-L-glu-L [cytosol]
   Genes: EL2594_RS13910

5. oligopeptide-transporting ATPase, EC 3.6.3.23, 3.A.1.5.-
   H2O [cytosol] + ATP [cytosol] + Cys-Gly [extracellular space] => ADP [cytosol] + Phosphate [cytosol] + H+ [cytosol] + Cys-Gly [cytosol]
   Genes: EL2594_RS13910

6. transport of (r)-3-hydroxybutanoate [extraorganism-cytosol](passive)
   (R)-3-Hydroxybutanoate [extracellular space] <=> (R)-3-Hydroxybutanoate [cytosol]
   Genes: EL2594_RS11440

7. Ammonia transport via diffusion
   NH3 [extracellular space] <=> NH3 [cytosol]
   Genes: EL2594_RS13655 and EL2594_RS06655

8. oligopeptide-transporting ATPase, EC 3.6.3.23, 3.A.1.5.-
   H2O [cytosol] + ATP [cytosol] + Gly-Met [extracellular space] => ADP [cytosol] + Phosphate [cytosol] + H+ [cytosol] + Gly-Met [cytosol]
   Genes: EL2594_RS13910

9. cytochrome oxidase bo3 (ubiquinol-8: 2.5 protons)
   0.5 O2 [cytosol] + 2.5 H+ [cytosol] + Ubiquinol-8 [cytosol] => H2O [cytosol] + 2.5 H+ [extracellular space] + Ubiquinone-8 [cytosol]
   Genes: EL2594_RS07085 or (EL2594_RS13420 and EL2594_RS13425)

10. oligopeptide-transporting ATPase, EC 3.6.3.23, 3.A.1.5.-
   H2O [cytosol] + ATP [cytosol] + ala-L-asp-L [extracellular space] => ADP [cytosol] + Phosphate [cytosol] + H+ [cytosol] + ala-L-asp-L [cytosol]
   Genes: EL2594_RS13910

11. Gly-Phe ABC transporters, EC 3.A.1.5.-
   H2O [cytosol] + ATP [cytosol] + Gly-Phe [extracellular space] => ADP [cytosol] + Phosphate [cytosol] + H+ [cytosol] + Gly-Phe [cytosol]
   Genes: EL2594_RS13910

12. Gly-Cys ABC transporters, EC 3.A.1.5.-
   H2O [cytosol] + ATP [cytosol] + Gly-Cys [extracellular space] => ADP [cytosol] + Phosphate [cytosol] + H+ [cytosol] + Gly-Cys [cytosol]
   Genes: EL2594_RS13910

13. oligopeptide-transporting ATPase, EC 3.6.3.23, 3.A.1.5.-
   H2O [cytosol] + ATP [cytosol] + Gly-Gln [extracellular space] => ADP [cytosol] + Phosphate [cytosol] + H+ [cytosol] + Gly-Gln [cytosol]
   Genes: EL2594_RS13910

14. ATP phosphohydrolase (vitamin B12-importing), EC 3.6.3.33
   H2O [cytosol] + ATP [cytosol] + Vitamin B12r [extracellular space] => ADP [cytosol] + Phosphate [cytosol] + H+ [cytosol] + Vitamin B12r [cytosol]
   Genes: EL2594_RS07875

15. ZN2t4
   Zn2+ [cytosol] + H+ [extracellular space] + K+ [extracellular space] <=> Zn2+ [extracellular space] + H+ [cytosol] + K+ [cytosol]
   Genes: EL2594_RS01160 and EL2594_RS04360 and EL2594_RS04370 and EL2594_RS04410

16. Gly-Try ABC transporters, EC 3.A.1.5.-
   H2O [cytosol] + ATP [cytosol] + Gly-Tyr [extracellular space] => ADP [cytosol] + Phosphate [cytosol] + H+ [cytosol] + Gly-Tyr [cytosol]
   Genes: EL2594_RS13910

17. Proton sodium antiport
   H+ [cytosol] + Na+ [extracellular space] <=> H+ [extracellular space] + Na+ [cytosol]
   Genes: EL2594_RS02255 and EL2594_RS01235

18. cobalt transport in/out via permease (no H+)
   Co2+ [cytosol] <=> Co2+ [extracellular space]
   Genes: EL2594_RS10240

19. oligopeptide-transporting ATPase, EC 3.6.3.23, 3.A.1.5.-
   H2O [cytosol] + ATP [cytosol] + Ala-Leu [extracellular space] => ADP [cytosol] + Phosphate [cytosol] + H+ [cytosol] + Ala-Leu [cytosol]
   Genes: EL2594_RS13910

20. cadminum transport out via antiport
   H+ [extracellular space] + K+ [extracellular space] + Cd2+ [cytosol] <=> H+ [cytosol] + K+ [cytosol] + Cd2+ [extracellular space]
   Genes: EL2594_RS01160 and EL2594_RS04360 and EL2594_RS04370 and EL2594_RS04410

21. oligopeptide-transporting ATPase, EC 3.6.3.23
   H2O [cytosol] + ATP [cytosol] + gly-asp-L [extracellular space] => ADP [cytosol] + Phosphate [cytosol] + H+ [cytosol] + gly-asp-L [cytosol]
   Genes: EL2594_RS13910

22. Dipeptide transport via ABC system (gly-pro-L), EC 3.A.1.5.-
   H2O [cytosol] + ATP [cytosol] + gly-pro-L [extracellular space] => ADP [cytosol] + Phosphate [cytosol] + H+ [cytosol] + gly-pro-L [cytosol]
   Genes: EL2594_RS13910

23. sulfate transport in via proton symport, EC 2.A.53.-.-
   Sulfate [extracellular space] + H+ [extracellular space] <=> Sulfate [cytosol] + H+ [cytosol]
   Genes: EL2594_RS00225

24. cytochrome-c oxidase (H+/e- = 2), EC 1.9.3.1
   0.5 O2 [cytosol] + 6 H+ [cytosol] + 2 Cytochrome c2+ [cytosol] <=> H2O [cytosol] + 4 H+ [extracellular space] + 2 Cytochrome c3+ [cytosol]
   Genes: EL2594_RS02690 and EL2594_RS02695 and EL2594_RS02715

25. Gly-Leu ABC transporters, EC 3.A.1.5.-
   H2O [cytosol] + ATP [cytosol] + Gly-Leu [extracellular space] => ADP [cytosol] + Phosphate [cytosol] + H+ [cytosol] + Gly-Leu [cytosol]
   Genes: EL2594_RS13910

26. O2 transport via diffusion
   O2 [extracellular space] <=> O2 [cytosol]

27. Vitamin ABC transport
   H2O [cytosol] + ATP [cytosol] + Vitamin B12 [extracellular space] => ADP [cytosol] + Phosphate [cytosol] + H+ [cytosol] + Vitamin B12 [cytosol]
   Genes: EL2594_RS07875

28. choline transport via proton symport
   H+ [extracellular space] + Choline [extracellular space] <=> H+ [cytosol] + Choline [cytosol]
   Genes: EL2594_RS00485

29. Dipeptide transport via ABC system (gly-glu)
   H2O [cytosol] + ATP [cytosol] + gly-glu-L [extracellular space] => ADP [cytosol] + Phosphate [cytosol] + H+ [cytosol] + gly-glu-L [cytosol]
   Genes: EL2594_RS13910

30. oligopeptide-transporting ATPase, EC 3.6.3.23, 3.A.1.5.-
   H2O [cytosol] + ATP [cytosol] + Ala-Gln [extracellular space] => ADP [cytosol] + Phosphate [cytosol] + H+ [cytosol] + Ala-Gln [cytosol]
   Genes: EL2594_RS13910

31. Dipeptide transport via ABC system (met-ala), EC 3.A.1.5.-
   H2O [cytosol] + ATP [cytosol] + met-L-ala-L [extracellular space] => ADP [cytosol] + Phosphate [cytosol] + H+ [cytosol] + met-L-ala-L [cytosol]
   Genes: EL2594_RS13910

32. Dipeptide transport via ABC system (gly-asn), EC 3.A.1.5.-
   H2O [cytosol] + ATP [cytosol] + gly-asn-L [extracellular space] => ADP [cytosol] + Phosphate [cytosol] + H+ [cytosol] + gly-asn-L [cytosol]
   Genes: EL2594_RS13910

33. oligopeptide-transporting ATPase, EC 3.6.3.23, 3.A.1.5.-
   H2O [cytosol] + ATP [cytosol] + Ala-His [extracellular space] => ADP [cytosol] + Phosphate [cytosol] + H+ [cytosol] + Ala-His [cytosol]
   Genes: EL2594_RS13910

34. CO2 transporter via diffusion
   CO2 [extracellular space] <=> CO2 [cytosol]

35. chlorideion transport out via diffusion
   Cl- [extracellular space] => Cl- [cytosol]

36. Copper transport via ABC system
   H2O [cytosol] + ATP [cytosol] + Cu2+ [extracellular space] => ADP [cytosol] + Phosphate [cytosol] + Cu2+ [cytosol] + H+ [cytosol]
   Genes: EL2594_RS04465 and EL2594_RS04375

37. Copper-transporting ATPase, EC 3.6.3.-, 3.6.3.4, 3.A.3.-.-
   H2O [cytosol] + ATP [cytosol] + Cu2+ [cytosol] => ADP [cytosol] + Phosphate [cytosol] + Cu2+ [extracellular space] + H+ [cytosol]
   Genes: EL2594_RS04465 and EL2594_RS04375

38. Mg2+-importing ATPase, EC 3.6.3.2, 7.2.2.m
   H2O [cytosol] + ATP [cytosol] + Mg [extracellular space] => ADP [cytosol] + Phosphate [cytosol] + H+ [cytosol] + Mg [cytosol]

39. magnesium transport in/out via permease (no H+), EC 1.A.35.-.-
   Mg [cytosol] <=> Mg [extracellular space]
   Genes: EL2594_RS10240

Genes: EL2594_RS04465, EL2594_RS04375, EL2594_RS13910, EL2594_RS11440, EL2594_RS13655, EL2594_RS06655, EL2594_RS07085, EL2594_RS13420, EL2594_RS13425, EL2594_RS07875, EL2594_RS01160, EL2594_RS04360, EL2594_RS04370, EL2594_RS04410, EL2594_RS02255, EL2594_RS01235, EL2594_RS10240, EL2594_RS00225, EL2594_RS02690, EL2594_RS02695, EL2594_RS02715, EL2594_RS00485